# Protein export - Erythrobacter litoralis HTCC2594
KEGG pathway eli03060
Organism: Erythrobacter litoralis HTCC2594 (Prokaryotes > Bacteria > Alphaproteobacteria > Erythrobacter)
Derived from the reference map by orthology, which does not show that the pathway is active here.
Class: Genetic Information Processing > Folding, sorting and degradation

[Genes]
* ELI_08085: probable preprotein translocase [K03076]
* ELI_11100: preprotein translocase, SecE subunit [K03073]
* ELI_06465: hypothetical protein [K03075]
* ELI_03595: preprotein translocase subunit [K03072]
* ELI_03600: preprotein translocase subunit [K03074]
* ELI_03590: YajC [K03210]
* ELI_10635: preprotein translocase subunit [K03217]
* ELI_05095: preprotein translocase subunit [K03070; EC 7.4.2.8]
* ELI_10500: preprotein translocase subunit [K03071]
* ELI_07480: signal recognition particle GTPase [K03106; EC 3.6.5.4]
* ELI_03905: signal recognition particle GTPase [K03110]
* ELI_01595: hypothetical protein [K03116]
* ELI_01600: Sec-independent protein secretion pathway component [K03117]
* ELI_01605: Sec-independent protein secretion pathway component [K03118]
* ELI_02705: signal peptidase I [K03100; EC 3.4.21.89]
* ELI_04845: signal peptidase I [K03100; EC 3.4.21.89]
* ELI_04470: putative lipoprotein signal peptidase [K03101; EC 3.4.23.36]
* ELI_13545: lipoprotein signal peptidase [K03101; EC 3.4.23.36]
